# Cardiolipin Biosynthesis CL(i-12:0/i-19:0/i-19:0/i-22:0) (SMP0053574, PW054482)

Organism: Homo sapiens
Category: Disease

## Description
Cardiolipin (CL) is an important component of the inner mitochondrial membrane where it constitutes about 20% of the total lipid composition. It is essential for the optimal function of numerous enzymes that are involved in mitochondrial energy metabolism. (Wikipedia) Cardiolipin biosynthesis occurs mainly in the mitochondria, but there also exists an alternative synthesis route for CDP-diacylglycerol that takes place in the endoplasmic reticulum. This second route may supplement this pathway. All membrane-localized enzymes are coloured dark green in the image. First, dihydroxyacetone phosphate (or glycerone phosphate) from glycolysis is used by the cytosolic enzyme glycerol-3-phosphate dehydrogenase [NAD(+)] to synthesize sn-glycerol 3-phosphate. Second, the mitochondrial outer membrane enzyme glycerol-3-phosphate acyltransferase esterifies an acyl-group to the sn-1 position of sn-glycerol 3-phosphate to form 1-acyl-sn-glycerol 3-phosphate (lysophosphatidic acid or LPA). Third, the enzyme 1-acyl-sn-glycerol-3-phosphate acyltransferase converts LPA into phosphatidic acid (PA or 1,2-diacyl-sn-glycerol 3-phosphate) by esterifying an acyl-group to the sn-2 position of the glycerol backbone. PA is then transferred to the inner mitochondrial membrane to continue cardiolipin synthesis. Fourth, magnesium-dependent phosphatidate cytidylyltransferase catalyzes the conversion of PA into CDP-diacylglycerol. Fifth, CDP-diacylglycerol--glycerol-3-phosphate 3-phosphatidyltransferase synthesizes phosphatidylglycerophosphate (PGP). Sixth, phosphatidylglycerophosphatase and protein-tyrosine phosphatase dephosphorylates PGP to form phosphatidylglycerol (PG). Last, cardiolipin synthase catalyzes the synthesis of cardiolipin by transferring a phosphatidyl group from a second CDP-diacylglycerol to PG. It requires a divalent metal cation cofactor. Newly synthesized cardiolipins undergo remodeling, a process carried out by the enzyme tafazzin. A mutated tafazzin gene disrupts this post-synthetic remodeling and causes Barth syndrome (BTHS), an X-linked human disease (PMID: 16973164). BTHS patients seem to lack acyl specificity and consequently, many potential cardiolipin species can exist (PMID: 16226238).

## Proteins
Phosphatidate cytidylyltransferase 2 (CDS2, O95674); Cardiolipin synthase (CRLS1, Q9UJA2); CDP-diacylglycerol--glycerol-3-phosphate 3-phosphatidyltransferase, mitochondrial (PGS1, Q32NB8); Glycerol-3-phosphate acyltransferase 1, mitochondrial (GPAM, Q9HCL2); Glycerol-3-phosphate dehydrogenase [NAD(+)], cytoplasmic (GPD1, P21695); Phosphatidylglycerophosphatase and protein-tyrosine phosphatase 1 (PTPMT1, Q8WUK0); 1-acyl-sn-glycerol-3-phosphate acyltransferase epsilon (AGPAT5, Q9NUQ2)

## Metabolites
CDP-DG(i-12:0/i-19:0); CDP-DG(i-19:0/i-22:0); CL(i-12:0/i-19:0/i-19:0/i-22:0); Coenzyme A; Cytidine monophosphate; Cytidine triphosphate; Dihydroxyacetone phosphate; Glycerol 3-phosphate; Hydrogen Ion; Isododecanoyl-CoA; Isononadecanoyl-CoA; LPA(i-12:0/0:0); NAD; NADH; PA(i-12:0/i-19:0); PG(i-12:0/i-19:0); PGP(i-12:0/i-19:0); Phosphate; Pyrophosphate; Water

## Reactions
1. NADH + Dihydroxyacetone phosphate + Hydrogen Ion => NAD + Glycerol 3-phosphate; enzyme: Glycerol-3-phosphate dehydrogenase [NAD(+)], cytoplasmic (GPD1)
2. Isododecanoyl-CoA + Glycerol 3-phosphate => Coenzyme A + LPA(i-12:0/0:0); enzyme: Glycerol-3-phosphate acyltransferase 1, mitochondrial (GPAM)
3. LPA(i-12:0/0:0) + Isononadecanoyl-CoA => Coenzyme A + PA(i-12:0/i-19:0); enzyme: 1-acyl-sn-glycerol-3-phosphate acyltransferase epsilon (AGPAT5)
4. Cytidine triphosphate + PA(i-12:0/i-19:0) => CDP-DG(i-12:0/i-19:0) + Pyrophosphate; enzyme: Phosphatidate cytidylyltransferase 2 (CDS2); EC 2.7.7.41
5. CDP-DG(i-12:0/i-19:0) + Glycerol 3-phosphate => Cytidine monophosphate + PGP(i-12:0/i-19:0); enzyme: CDP-diacylglycerol--glycerol-3-phosphate 3-phosphatidyltransferase, mitochondrial (PGS1); EC 2.7.8.5
6. Water + PGP(i-12:0/i-19:0) => PG(i-12:0/i-19:0) + Phosphate; enzyme: Phosphatidylglycerophosphatase and protein-tyrosine phosphatase 1 (PTPMT1)
7. CDP-DG(i-19:0/i-22:0) + PG(i-12:0/i-19:0) => Cytidine monophosphate + CL(i-12:0/i-19:0/i-19:0/i-22:0); enzyme: Cardiolipin synthase (CRLS1)

## Linked pathways
Glycolysis via Dihydroxyacetone phosphate

## References
PMID 16678169, PMID 21173190, PMID 22409430, PMID 18238778, PMID 16460752, PMID 24549054, PMID 7772607, PMID 14702039, PMID 17974005